One subsystem of Clostridium hathewayi DSM 13479 (cgj-tang/MAMBO_MCMC_run), a genome-scale metabolic model of Hungatella hathewayi DSM 13479: 8 reactions and 12 genes.
The model file names no subsystems; reactions are grouped by the subsystem or pathway that their identifiers have in BiGG, VMH, KEGG or MetaCyc, so a group may be only a fragment of its pathway.

- L-alanine ⇌ D-alanine in the cytosol. alanine racemase (EC 5.1.1.1), encoded by g.26553.CDS.1035 [g145] or g.26553.CDS.3025 [g146].
- 2 D-alanine + ATP → ADP + D-Alanyl-D-alanine + proton + hydrogenphosphate in the cytosol. D-alanine--D-alanine ligase (EC 6.3.2.4), encoded by Unknown [g18].
- N-acetyl-L-aspartate(2-) + Water → acetate + L-aspartate(1-) in the cytosol. N-Acetyl-L-aspartate amidohydrolase (EC 3.5.1.15), encoded by g.26553.CDS.4497 [g720].
- L-aspartate(1-) + ATP + L-citrulline ⇌ AMP + N(omega)-(L-Arginino)succinate + proton + Diphosphate in the cytosol. argininosuccinate synthase, reversible (EC 6.3.4.5), encoded by g.26553.CDS.5967 [g190].
- L-aspartate(1-) + ATP + L-glutamine + Water → AMP + L-asparagine + L-glutamate(1-) + proton + Diphosphate in the cytosol. asparagine synthase (glutamine-hydrolysing) (EC 6.3.5.4), encoded by g.26553.CDS.2101 [g192].
- L-asparagine + Water → L-aspartate(1-) + Ammonium in the cytosol. L-Asparagine amidohydrolase Alanine and aspartate metabolism / Cyanoamino acid metabolism / Nitrogen metabolism EC:3.5.1.1 EC:3.5.1.38, encoded by g.26553.CDS.86 [g1066].
- L-aspartate(1-) + ATP + Ammonium → AMP + L-asparagine + proton + Diphosphate in the cytosol. asparagine synthetase (EC 6.3.1.1), encoded by g.26553.CDS.177 [g193].
- 2-Oxoglutarate + L-aspartate(1-) ⇌ L-glutamate(1-) + Oxaloacetate in the cytosol. aspartate transaminase (EC 2.6.1.1), encoded by g.26553.CDS.2620 [g198] or g.26553.CDS.6147 [g199] or g.26553.CDS.407 [g200] or g.26553.CDS.3688 [g201].

Genes: Unknown, g.26553.CDS.1035, g.26553.CDS.3025, g.26553.CDS.5967, g.26553.CDS.2101, g.26553.CDS.177, g.26553.CDS.2620, g.26553.CDS.6147, g.26553.CDS.407, g.26553.CDS.3688, g.26553.CDS.4497, g.26553.CDS.86

Subsystem: Alanine and Aspartate Metabolism